One subsystem of bin26.fa_assembly.RAST.mdl (vicru93/Community-scale-metabolic-modelling-in-AD), a genome-scale metabolic model of an organism or community that the file does not name: 6 reactions and 8 genes.
The model file names no subsystems; reactions are grouped by the subsystem or pathway that their identifiers have in BiGG, VMH, KEGG or MetaCyc, so a group may be only a fragment of its pathway.

reaction | equation | compartment | EC | gene rule | PMID
UDP-N-acetylmuramoyl-L-alanyl-D-glutamyl-L-lysine:alanyl-D-alanine | ATP + Ala-Ala + UDP-N-acetylmuramoyl-L-alanyl-gamma-D-glutamyl-L-lysine → ADP + Phosphate + H+ + UDPMurAc(oyl-L-Ala-D-gamma-Glu-L-Lys-D-Ala-D-Ala) | cytosol | 6.3.2.10 | bin26.fa_assembly.RAST.CDS.122 and bin26.fa_assembly.RAST.CDS.176_mRNA and bin26.fa_assembly.RAST.CDS.122_mRNA and bin26.fa_assembly.RAST.CDS.176 | -
UDPMurAc(oyl-L-Ala-D-gamma-Glu-L-Lys-D-Ala-D-Ala):undecaprenyl-phosphate phospho-N-acetylmuramoyl-pentapeptide-transferase | Undecaprenylphosphate + UDPMurAc(oyl-L-Ala-D-gamma-Glu-L-Lys-D-Ala-D-Ala) ⇌ UMP + MurAc(oyl-L-Ala-D-gamma-Glu-L-Lys-D-Ala-D-Ala)-diphospho- undecaprenol | cytosol | 2.7.8.13 | bin26.fa_assembly.RAST.CDS.973 and bin26.fa_assembly.RAST.CDS.973_mRNA | -
UDP-N-acetylmuramoyl-L-alanyl-gamma-D-glutamyl-meso-2,6-diaminopimeloyl-D-alanyl-D-alanine:undecaprenyl-phosphate phospho-N-acetylmuramoyl-pentapeptide-transferase | Undecaprenylphosphate + UDP-N-acetylmuramoyl-L-alanyl-D-glutamyl-6-carboxy-L-lysyl-D-alanyl- D-alanine ⇌ UMP + Undecaprenyl-diphospho-N-acetylmuramoyl-L-alanyl-D-glutamyl-meso-2-6-diaminopimeloyl-D-alanyl-D-alanine | cytosol | 2.7.8.13 | bin26.fa_assembly.RAST.CDS.973 and bin26.fa_assembly.RAST.CDS.973_mRNA | -
UDP-N-acetyl-D-glucosamine:undecaprenyl-diphospho-N-acetylmuramoyl-L-alanyl-gamma-D-glutamyl-meso-2,6-diaminopimeloyl-D-alanyl-D-alanine 4-beta-N-acetylglucosaminlytransferase | UDP-N-acetylglucosamine + Undecaprenyl-diphospho-N-acetylmuramoyl-L-alanyl-D-glutamyl-meso-2-6-diaminopimeloyl-D-alanyl-D-alanine ⇌ UDP + Undecaprenyl-diphospho-N-acetylmuramoyl--N-acetylglucosamine-L-ala-D-glu-meso-2-6-diaminopimeloyl-D-ala-D-ala | cytosol | 2.4.1.227 | bin26.fa_assembly.RAST.CDS.409 and bin26.fa_assembly.RAST.CDS.409_mRNA | -
UDP-N-acetyl-D-glucosamine:N-acetyl-alpha-D-muramyl(oyl-L-Ala-gamma-D-Glu-L-Lys-D-Ala-D-Ala)-diphosphoundecaprenol 4-beta-N-acetylglucosaminlytransferase | UDP-N-acetylglucosamine + MurAc(oyl-L-Ala-D-gamma-Glu-L-Lys-D-Ala-D-Ala)-diphospho- undecaprenol ⇌ UDP + Undecaprenyl-diphospho-N-acetylmuramoyl-(N-acetylglucosamine)-L-alanyl-gamma-D-glutamyl-L-lysyl-D-alanyl-D-alanine | cytosol | 2.4.1.227 | bin26.fa_assembly.RAST.CDS.409 and bin26.fa_assembly.RAST.CDS.409_mRNA | -
Undecaprenyl-diphosphate phosphohydrolase | H2O + Bactoprenyl diphosphate → Phosphate + 2 H+ + Undecaprenylphosphate | cytosol | 3.6.1.27 | - | -

Subsystem: Peptidoglycan biosynthesis